Oxidative phosphorylation - Chlamydia trachomatis L3/404/LN
KEGG pathway ctrn00190
Organism: Chlamydia trachomatis L3/404/LN (Prokaryotes > Bacteria > Chlamydiota > Chlamydia)
The steps and any description are KEGG's general ones. This genome's genes are matched to them by orthology.
Class: Metabolism > Energy metabolism

[Reactions]
Succinate + Quinone => Fumarate + Hydroquinone. Quinone + Succinate <=> Hydroquinone + Fumarate (R02164, EC 1.3.5.1). Catalysed by succinate dehydrogenase flavoprotein subunit: L3404_00620; succinate dehydrogenase iron-sulfur subunit: L3404_00619; succinate dehydrogenase cytochrome b subunit: L3404_00621.

[Other genes on the map]
L3404_00014: cytochrome bd-II oxidase subunit 1 [K00425; EC 7.1.1.7]
L3404_00015: cytochrome bd-II oxidase subunit 2 [K00426; EC 7.1.1.7]
L3404_00313: V-type ATP synthase subunit
L3404_00312: V-type ATP synthase subunit
L3404_00311: V-type ATP synthase subunit
L3404_00315: V-type ATP synthase subunit E [K02121]
L3404_00310: V-type ATP synthase subunit I [K02123]
L3404_00309: V-type ATP synthase subunit K [K02124]
L3404_00820: inorganic pyrophosphatase [K01507; EC 3.6.1.1]
